Biosynthesis of nucleotide sugars - Acidovorax sp. JMULE5
KEGG pathway aciv01250
Organism: Acidovorax sp. JMULE5 (Prokaryotes > Bacteria > Betaproteobacteria > Acidovorax)
Genes are placed on KEGG's reference pathway by orthology. The organism may not use every step.
Only part of this genome's gene assignments is listed here.
Class: Pathway map

dTDP-L-Rha biosynthesis, Glc-1P => dTDP-L-Rha (module M00793, complete in this genome):
1) D-Glucose 1-phosphate => dTDP-glucose. dTTP + D-Glucose 1-phosphate <=> Diphosphate + dTDP-glucose (R02328, EC 2.7.7.24). Catalysed by glucose-1-phosphate thymidylyltransferase: rfbA (EXV95_20470).
2) dTDP-glucose => dTDP-4-oxo-6-deoxy-D-glucose. dTDP-glucose <=> dTDP-4-oxo-6-deoxy-D-glucose + H2O (R06513, EC 4.2.1.46). Catalysed by dTDP-glucose 4,6-dehydratase: rfbB (EXV95_20460).
3) dTDP-4-oxo-6-deoxy-D-glucose <=> dTDP-4-dehydro-beta-L-rhamnose (R06514, EC 5.1.3.13). Catalysed by dTDP-4-dehydrorhamnose 3,5-epimerase: EXV95_13155.
4) dTDP-4-dehydro-beta-L-rhamnose => dTDP-L-rhamnose. Reaction R02777.

UDP-GlcNAc biosynthesis, prokaryotes, Fru-6P => UDP-GlcNAc (module M00909, complete in this genome):
1) D-Fructose 6-phosphate => D-Glucosamine 6-phosphate. L-Glutamine + D-Fructose 6-phosphate <=> L-Glutamate + D-Glucosamine 6-phosphate (R00768, EC 2.6.1.16). Catalysed by glutamine---fructose-6-phosphate transaminase (isomerizing): glmS (EXV95_12490).
2) D-Glucosamine 6-phosphate => alpha-D-Glucosamine 1-phosphate. Reaction R02060.
3) alpha-D-Glucosamine 1-phosphate => N-Acetyl-alpha-D-glucosamine 1-phosphate. Acetyl-CoA + alpha-D-Glucosamine 1-phosphate <=> CoA + N-Acetyl-alpha-D-glucosamine 1-phosphate (R05332, EC 2.3.1.157). Catalysed by bifunctional UDP-N-acetylglucosamine pyrophosphorylase / glucosamine-1-phosphate N-acetyltransferase: glmU (EXV95_12525), glmU (EXV95_22800).
4) N-Acetyl-alpha-D-glucosamine 1-phosphate => UDP-N-acetyl-alpha-D-glucosamine. UTP + N-Acetyl-alpha-D-glucosamine 1-phosphate <=> Diphosphate + UDP-N-acetyl-alpha-D-glucosamine (R00416, EC 2.7.7.23). Catalysed by bifunctional UDP-N-acetylglucosamine pyrophosphorylase / glucosamine-1-phosphate N-acetyltransferase: glmU.

GDP-Man biosynthesis, Fru-6P => GDP-Man (module M01000, complete in this genome):
1) D-Fructose 6-phosphate <=> D-Mannose 6-phosphate. D-Mannose 6-phosphate <=> D-Fructose 6-phosphate (R00772, EC 5.3.1.8). Catalysed by mannose-1-phosphate guanylyltransferase / mannose-6-phosphate isomerase: EXV95_21545.
2) D-Mannose 6-phosphate <=> D-Mannose 1-phosphate (R01818, EC 5.4.2.8). Catalysed by phosphomannomutase: EXV95_04520.
3) D-Mannose 1-phosphate => GDP-mannose. GTP + D-Mannose 1-phosphate <=> Diphosphate + GDP-mannose (R00885, EC 2.7.7.13). Catalysed by mannose-1-phosphate guanylyltransferase / mannose-6-phosphate isomerase: EXV95_21545.

CMP-KDO biosynthesis, ribulose-5P => CMP-KDO (module M00063, complete in this genome):
1) D-Ribulose 5-phosphate => D-Arabinose 5-phosphate. Reaction R01530.
2) D-Arabinose 5-phosphate => 3-Deoxy-D-manno-octulosonate 8-phosphate. Reaction R03254.
3) 3-Deoxy-D-manno-octulosonate 8-phosphate => 3-Deoxy-D-manno-octulosonate. 3-Deoxy-D-manno-octulosonate 8-phosphate + H2O <=> 3-Deoxy-D-manno-octulosonate + Orthophosphate (R03350, EC 3.1.3.45). Catalysed by 3-deoxy-D-manno-octulosonate 8-phosphate phosphatase (KDO 8-P phosphatase): EXV95_16265.
4) 3-Deoxy-D-manno-octulosonate => CMP-3-deoxy-D-manno-octulosonate. CTP + 3-Deoxy-D-manno-octulosonate <=> Diphosphate + CMP-3-deoxy-D-manno-octulosonate (R03351, EC 2.7.7.38). Catalysed by 3-deoxy-manno-octulosonate cytidylyltransferase (CMP-KDO synthetase): kdsB (EXV95_05485).

UDP-Glc biosynthesis, Glc => UDP-Glc (module M00549, partly present):
1) alpha-D-Glucose => alpha-D-Glucose 6-phosphate. ATP + alpha-D-Glucose <=> ADP + alpha-D-Glucose 6-phosphate (R01786, EC 2.7.1.2). Catalysed by glucokinase: glk (EXV95_21470).
2) alpha-D-Glucose 6-phosphate => D-Glucose 1-phosphate. Reaction R00959.
3) D-Glucose 1-phosphate => UDP-glucose. UTP + D-Glucose 1-phosphate <=> Diphosphate + UDP-glucose (R00289, EC 2.7.7.9). Catalysed by UTP--glucose-1-phosphate uridylyltransferase: galU (EXV95_24000).

CDP-Abe biosynthesis, Glc-1P => CDP-Abe (module M01030, partly present):
1) D-Glucose 1-phosphate => CDP-glucose. CTP + D-Glucose 1-phosphate <=> Diphosphate + CDP-glucose (R00956, EC 2.7.7.33). Catalysed by glucose-1-phosphate cytidylyltransferase: rfbF (EXV95_13165).
2) CDP-glucose => CDP-4-dehydro-6-deoxy-D-glucose. CDP-glucose <=> CDP-4-dehydro-6-deoxy-D-glucose + H2O (R02426, EC 4.2.1.45). Catalysed by CDP-glucose 4,6-dehydratase: rfbG (EXV95_13160).
3) CDP-4-dehydro-6-deoxy-D-glucose => CDP-4-dehydro-3,6-dideoxy-D-glucose. Reaction R03391 or R03392.
4) CDP-4-dehydro-3,6-dideoxy-D-glucose => CDP-abequose. Reaction R08711.

Further reactions:
- UDP-N-acetyl-alpha-D-glucosamine => UDP-2-acetamido-4-dehydro-2,6-dideoxyglucose. UDP-N-acetyl-alpha-D-glucosamine <=> UDP-2-acetamido-4-dehydro-2,6-dideoxyglucose + H2O (R10266, EC 4.2.1.135). Catalysed by UDP-N-acetylglucosamine 4,6-dehydratase: EXV95_09495.
- D-glycero-beta-D-manno-Heptose 1,7-bisphosphate => D-glycero-beta-D-manno-Heptose 1-phosphate. D-glycero-beta-D-manno-Heptose 1,7-bisphosphate + H2O <=> D-glycero-beta-D-manno-Heptose 1-phosphate + Orthophosphate (R05647, EC 3.1.3.82). Catalysed by D-glycero-D-manno-heptose 1,7-bisphosphate phosphatase: gmhB (EXV95_20410).
- GDP-mannose => GDP-4-dehydro-6-deoxy-D-mannose. GDP-mannose <=> GDP-4-dehydro-6-deoxy-D-mannose + H2O (R00888, EC 4.2.1.47). Catalysed by GDPmannose 4,6-dehydratase: gmd (EXV95_01135), gmd (EXV95_21550).
- D-glycero-alpha-D-manno-Heptose 1,7-bisphosphate => D-glycero-alpha-D-manno-Heptose 1-phosphate. D-glycero-alpha-D-manno-Heptose 1,7-bisphosphate + H2O <=> D-glycero-alpha-D-manno-Heptose 1-phosphate + Orthophosphate (R09771, EC 3.1.3.83). Catalysed by D-glycero-D-manno-heptose 1,7-bisphosphate phosphatase: gmhB.
- D-Fructose => D-Fructose 6-phosphate. ATP + D-Fructose <=> ADP + D-Fructose 6-phosphate (R00760, EC 2.7.1.4). Catalysed by fructokinase: EXV95_07955.

Modules complete in this genome:
- CMP-KDO biosynthesis, ribulose-5P => CMP-KDO (M00063)
- dTDP-L-Rha biosynthesis, Glc-1P => dTDP-L-Rha (M00793)
- UDP-GlcNAc biosynthesis, prokaryotes, Fru-6P => UDP-GlcNAc (M00909)
- UDP-MurNAc biosynthesis, Fru-6P => UDP-MurNAc (M00995)
- GDP-Man biosynthesis, Fru-6P => GDP-Man (M01000)
